One subsystem of KBase model GCF_000018685.1, a genome-scale metabolic model of Lachnoclostridium phytofermentans ISDg: 11 reactions and 15 genes.
The model file names no subsystems; reactions are grouped by the subsystem or pathway that their identifiers have in BiGG, VMH, KEGG or MetaCyc, so a group may be only a fragment of its pathway.

1. ATP:alpha-D-glucose-1-phosphate adenylyltransferase, EC 2.7.7.27
   ATP + Glucose-1-phosphate <-> PPi + ADPglucose  (cytosol)
   Genes: CPHY_RS00640

2. alpha,alpha-Trehalose:orthophosphate beta-D-glucosyltransferase, EC 2.4.1.64
   Phosphate + TRHL <-> D-Glucose + beta-D-Glucose 1-phosphate  (cytosol)
   Genes: CPHY_RS17165 and CPHY_RS05390 and CPHY_RS09700

3. Amylomaltase (maltotetraose), EC 2.4.1.25, 2.4.1.8, 3.2.1.20
   Maltose + Maltotetraose <-> D-Glucose + Maltopentaose  (cytosol)
   Genes: CPHY_RS12140

4. Maltose:phosphate 1-beta-D-glucosyltransferase, EC 2.4.1.8
   Phosphate + Maltose <-> D-Glucose + beta-D-Glucose 1-phosphate  (cytosol)
   Genes: CPHY_RS17165 and CPHY_RS05390 and CPHY_RS09700

5. Amylomaltase (maltopentaose), EC 2.4.1.25, 2.4.1.8, 3.2.1.20
   Maltose + Maltopentaose <-> D-Glucose + Maltohexaose  (cytosol)
   Genes: CPHY_RS12140

6. Amylomaltase (maltotriose), EC 2.4.1.25, 2.4.1.8, 3.2.1.20
   Maltose + Amylotriose <-> D-Glucose + Maltotetraose  (cytosol)
   Genes: CPHY_RS12140

7. Maltodextrin glucosidase (maltotriose), EC 2.4.1.8, 3.2.1.20
   H2O + Amylotriose <-> D-Glucose + Maltose  (cytosol)
   Genes: CPHY_RS10000

8. maltose glucohydrolase, EC 3.2.1.20
   H2O + Maltose -> 2 D-Glucose  (cytosol)
   Genes: CPHY_RS10000 or CPHY_RS12100 or CPHY_RS09715

9. beta-D-Glucose 1-phosphate 1,6-phosphomutase, EC 5.4.2.6
   beta-D-Glucose 1-phosphate <-> beta-D-Glucose 6-phosphate  (cytosol)
   Genes: CPHY_RS05400 and CPHY_RS17150 and CPHY_RS09705

10. cellobiose glucohydrolase, EC 3.2.1.21
   H2O + CELB -> 2 beta-D-Glucose  (cytosol)
   Genes: CPHY_RS03755 and CPHY_RS08300 and CPHY_RS10015 and CPHY_RS17240

11. cellobiose glucohydrolase, EC 3.2.1.21, 3.2.1.74
   H2O + CELB -> 2 D-Glucose  (cytosol)
   Genes: CPHY_RS03755 and CPHY_RS08300 and CPHY_RS10015 and CPHY_RS17240

Subsystem: Starch and sucrose metabolism